Glutamate metabolism in an organism or community that the file does not name
Subsystem of D2M19 (sirno/niche_expansion_data), a genome-scale metabolic model of an organism or community that the file does not name. It holds 6 reactions and 9 genes.
The model file names no subsystems; reactions are grouped by the subsystem or pathway that their identifiers have in BiGG, VMH, KEGG or MetaCyc, so a group may be only a fragment of its pathway.

reaction | equation | compartment | EC | gene rule | PMID
Glutamine synthetase | ATP + L-Glutamate + Ammonium → ADP + L-Glutamine + H+ + Phosphate | cytosol | 6.3.1.2 | SEED_fig_6666666_289150_peg_1175 | -
Glutaminase | L-Glutamine + H2O → L-Glutamate + Ammonium | cytosol | 6.3.5.5 | SEED_fig_6666666_289150_peg_1608 or SEED_fig_6666666_289150_peg_913 | -
Glutamate dehydrogenase  NAD | L-Glutamate + H2O + NAD+ → 2-Oxoglutarate + H+ + NADH + Ammonium | cytosol | 1.4.1.4 | SEED_fig_6666666_289150_peg_2009 | -
Glutamate dehydrogenase (NADP) | L-Glutamate + H2O + NADP+ ⇌ 2-Oxoglutarate + H+ + NADPH + Ammonium | cytosol | 1.4.1.4 | SEED_fig_6666666_289150_peg_325 | -
Glutamate synthase  NADH2 | 2-Oxoglutarate + L-Glutamine + H+ + NADH → 2 L-Glutamate + NAD+ | cytosol | 1.4.1.14 | SEED_fig_6666666_289150_peg_1516 or (SEED_fig_6666666_289150_peg_1516 and SEED_fig_6666666_289150_peg_2661) | -
Glutamate synthase (NADPH) | 2-Oxoglutarate + L-Glutamine + H+ + NADPH → 2 L-Glutamate + NADP+ | cytosol | 1.4.1.13 | SEED_fig_6666666_289150_peg_1516 or (SEED_fig_6666666_289150_peg_1236 and SEED_fig_6666666_289150_peg_1237) | -